One subsystem of Path2Models BMID000000140844, a genome-scale metabolic model of Owenweeksia hongkongensis (strain DSM 17368 / JCM 12287 / NRRL B-23963): 1 reaction and 4 genes.
The model assigns no subsystems; reactions are grouped by the KEGG pathway of their KEGG reaction, so a group may be only a fragment of its pathway. Arrows are two-way because the pipeline did not curate directions.

reaction | equation | compartment | EC | gene rule | PMID
Acetyl-CoA:carbon-dioxide ligase (ADP-forming) | H(+) + malonyl-CoA(5-) + ADP + phosphate ⇌ acetyl-CoA(4-) + ATP + bicarbonate | intracellular | 6.4.1.2 | Oweho_1515 or Oweho_1753 or Oweho_2189 or Oweho_2190 | -

Genes: Oweho_1515, Oweho_1753, Oweho_2189, Oweho_2190

Subsystem: Tetracycline biosynthesis